# Nucleotide metabolism - Ursus arctos (brown bear)
KEGG pathway uah01232
Organism: Ursus arctos (brown bear) (Eukaryotes > Animals > Mammals > Carnivora)
Projected from a reference pathway through KEGG orthologs, so not all of it need apply to this organism.
Class: Pathway map

## Deoxyribonucleotide biosynthesis, ADP/GDP/CDP/UDP => dATP/dGTP/dCTP/dUTP (module M00053, complete in this genome)
1. ADP => dADP. dADP + Thioredoxin disulfide + H2O <=> Thioredoxin + ADP (R02017, EC 1.17.4.1). Catalysed by ribonucleoside-diphosphate reductase subunit M1: RRM1 (113269248); ribonucleoside-diphosphate reductase subunit M2: RRM2B (113252861), RRM2 (113269810).
2. dADP <=> dATP. ATP + dADP <=> ADP + dATP (R01137, EC 2.7.4.6). Catalysed by nucleoside-diphosphate kinase: NME3 (113245121), NME4 (113245373), NME6 (113256827), NME7 (113262864), NME2 (113265641), NME1 (113265643); adenylate/nucleoside-diphosphate kinase: AK9 (113264689).
3. New starting compound: GDP => dGDP. dGDP + Thioredoxin disulfide + H2O <=> GDP + Thioredoxin (R02019, EC 1.17.4.1). Catalysed by ribonucleoside-diphosphate reductase subunit M1: RRM1; ribonucleoside-diphosphate reductase subunit M2: RRM2B, RRM2.
4. dGDP <=> dGTP. ATP + dGDP <=> ADP + dGTP (R01857, EC 2.7.4.6). Catalysed by nucleoside-diphosphate kinase: NME3, NME4, NME6, NME7, NME2, NME1; adenylate/nucleoside-diphosphate kinase: AK9.
5. New starting compound: CDP => dCDP. dCDP + Thioredoxin disulfide + H2O <=> Thioredoxin + CDP (R02024, EC 1.17.4.1). Catalysed by ribonucleoside-diphosphate reductase subunit M1: RRM1; ribonucleoside-diphosphate reductase subunit M2: RRM2B, RRM2.
6. dCDP <=> dCTP. ATP + dCDP <=> ADP + dCTP (R02326, EC 2.7.4.6). Catalysed by nucleoside-diphosphate kinase: NME3, NME4, NME6, NME7, NME2, NME1; adenylate/nucleoside-diphosphate kinase: AK9.
7. New starting compound: UDP <=> dUDP. dUDP + Thioredoxin disulfide + H2O <=> Thioredoxin + UDP (R02018, EC 1.17.4.1). Catalysed by ribonucleoside-diphosphate reductase subunit M1: RRM1; ribonucleoside-diphosphate reductase subunit M2: RRM2B, RRM2.
8. dUDP <=> dUTP. ATP + dUDP <=> ADP + dUTP (R02331, EC 2.7.4.6). Catalysed by nucleoside-diphosphate kinase: NME3, NME4, NME6, NME7, NME2, NME1; adenylate/nucleoside-diphosphate kinase: AK9.

## Adenine ribonucleotide degradation, AMP => Urate (module M00958, complete in this genome)
1. AMP => IMP. AMP + H2O <=> IMP + Ammonia (R00181, EC 3.5.4.6). Catalysed by AMP deaminase: AMPD1 (113244436), AMPD2 (113244918), AMPD3 (113245788).
2. IMP => Inosine. IMP + H2O <=> Inosine + Orthophosphate (R01126, EC 3.1.3.5). Catalysed by 5'-nucleotidase: NT5C (113244644), NT5C2 (113251884), NT5C1A (113268245), NT5C1B (113270176), NT5M (113271305); 5'-nucleotidase: NT5E (113261050).
3. From the substrate of step 1: AMP => Adenosine. AMP + H2O <=> Adenosine + Orthophosphate (R00183, EC 3.1.3.5). Catalysed by 5'-nucleotidase: NT5C, NT5C2, NT5C1A, NT5C1B, NT5M; 5'-nucleotidase: NT5E.
4. Adenosine => Inosine. Adenosine + H2O <=> Inosine + Ammonia (R01560, EC 3.5.4.4). Catalysed by adenosine deaminase: ADA (113258634); purine-nucleoside/S-methyl-5'-thioadenosine phosphorylase / adenosine deaminase: LACC1 (113251362); adenosine deaminase CECR1: ADA2 (113258056).
5. Inosine <=> Hypoxanthine. Inosine + Orthophosphate <=> Hypoxanthine + alpha-D-Ribose 1-phosphate (R01863, EC 2.4.2.1). Catalysed by purine-nucleoside phosphorylase: PNP (113248957); purine-nucleoside/S-methyl-5'-thioadenosine phosphorylase / adenosine deaminase: LACC1.
6. Hypoxanthine => Xanthine. Hypoxanthine + NAD+ + H2O <=> Xanthine + NADH + H+ (R01768, EC 1.17.1.4). Catalysed by xanthine dehydrogenase/oxidase: XDH (113240940). Alternatively: Hypoxanthine + Oxygen + H2O <=> Xanthine + Hydrogen peroxide (R01769, EC 1.17.3.2). Catalysed by xanthine dehydrogenase/oxidase: XDH.
7. Xanthine => Urate. Xanthine + NAD+ + H2O <=> Urate + NADH + H+ (R02103, EC 1.17.1.4). Catalysed by xanthine dehydrogenase/oxidase: XDH. Alternatively: Xanthine + H2O + Oxygen <=> Urate + Hydrogen peroxide (R02107, EC 1.17.3.2). Catalysed by xanthine dehydrogenase/oxidase: XDH.

## Pyrimidine deoxyribonucleotide biosynthesis, UDP => dTTP (module M00938, complete in this genome)
1. UDP <=> dUDP. Reaction R02018 (RRM1, RRM2B, RRM2), as in step 7 of module M00053.
2. dUDP <=> dUTP. Reaction R02331 (NME3, NME4, NME6, NME7, NME2, NME1, AK9), as in step 8 of module M00053.
3. dUTP => dUMP. dUTP + H2O <=> dUMP + Diphosphate (R02100, EC 3.6.1.23). Catalysed by dUTP diphosphatase: DUT (113269589).
4. dUMP => dTMP. dUMP + 5,10-Methylenetetrahydrofolate <=> Dihydrofolate + dTMP (R02101, EC 2.1.1.45). Catalysed by thymidylate synthase: TYMS (113253260).
5. dTMP => dTDP. ATP + dTMP <=> ADP + dTDP (R02094, EC 2.7.4.9). Catalysed by dTMP kinase: DTYMK (113249301).
6. dTDP <=> dTTP. ATP + dTDP <=> ADP + dTTP (R02093, EC 2.7.4.6). Catalysed by nucleoside-diphosphate kinase: NME3, NME4, NME6, NME7, NME2, NME1; adenylate/nucleoside-diphosphate kinase: AK9.

## Adenine ribonucleotide biosynthesis, IMP => ADP,ATP (module M00049, complete in this genome)
1. IMP => N6-(1,2-Dicarboxyethyl)-AMP. GTP + IMP + L-Aspartate <=> GDP + Orthophosphate + N6-(1,2-Dicarboxyethyl)-AMP (R01135, EC 6.3.4.4). Catalysed by adenylosuccinate synthase: ADSS2 (113262960), ADSS1 (113267196).
2. N6-(1,2-Dicarboxyethyl)-AMP => AMP. N6-(1,2-Dicarboxyethyl)-AMP <=> Fumarate + AMP (R01083, EC 4.3.2.2). Catalysed by adenylosuccinate lyase: ADSL (113241749).
3. AMP <=> ADP. ATP + AMP <=> 2 ADP (R00127, EC 2.7.4.3). Catalysed by adenylate kinase: AK5 (113254505), AK4 (113254569), AK1 (113266444), AK8 (113266549), AK7 (113267291), AK2 (113268337); adenylate kinase: AK6 (113255253); adenylate/nucleoside-diphosphate kinase: AK9. Alternatively: Nucleoside triphosphate + AMP <=> NDP + ADP (R00333, EC 2.7.4.10). Catalysed by nucleoside-triphosphate--adenylate kinase: 113249018, 113261603, AK3 (113270164).
4. ADP <=> ATP. ATP + NDP <=> ADP + Nucleoside triphosphate (R00331, EC 2.7.4.6). Catalysed by nucleoside-diphosphate kinase: NME3, NME4, NME6, NME7, NME2, NME1; adenylate/nucleoside-diphosphate kinase: AK9.

## Guanine ribonucleotide biosynthesis, IMP => GDP,GTP (module M00050, complete in this genome)
1. IMP => Xanthosine 5'-phosphate. IMP + NAD+ + H2O <=> Xanthosine 5'-phosphate + NADH + H+ (R01130, EC 1.1.1.205). Catalysed by IMP dehydrogenase: IMPDH2 (113256856), IMPDH1 (113263791).
2. Xanthosine 5'-phosphate => GMP. ATP + Xanthosine 5'-phosphate + Ammonia <=> AMP + Diphosphate + GMP (R01230, EC 6.3.5.2). Catalysed by GMP synthase (glutamine-hydrolysing): GMPS (113254098). Alternatively: ATP + Xanthosine 5'-phosphate + L-Glutamine + H2O <=> AMP + Diphosphate + GMP + L-Glutamate (R01231, EC 6.3.5.2). Catalysed by GMP synthase (glutamine-hydrolysing): GMPS.
3. GMP <=> GDP. ATP + GMP <=> ADP + GDP (R00332, EC 2.7.4.8). Catalysed by guanylate kinase: GUK1 (113247505).
4. GDP <=> GTP. ATP + GDP <=> ADP + GTP (R00330, EC 2.7.4.6). Catalysed by nucleoside-diphosphate kinase: NME3, NME4, NME6, NME7, NME2, NME1; adenylate/nucleoside-diphosphate kinase: AK9.

## Pyrimidine ribonucleotide biosynthesis, UMP => UDP/UTP,CDP/CTP (module M00052, complete in this genome)
1. UMP <=> UDP. ATP + UMP <=> ADP + UDP (R00158, EC 2.7.4.14). Catalysed by UMP-CMP kinase: CMPK1 (113254705); UMP-CMP kinase 2, mitochondrial: CMPK2 (113269399).
2. UDP <=> UTP. ATP + UDP <=> ADP + UTP (R00156, EC 2.7.4.6). Catalysed by nucleoside-diphosphate kinase: NME3, NME4, NME6, NME7, NME2, NME1; adenylate/nucleoside-diphosphate kinase: AK9.
3. UTP => CTP. ATP + UTP + Ammonia <=> ADP + Orthophosphate + CTP (R00571, EC 6.3.4.2). Catalysed by CTP synthase: CTPS2 (113242270), CTPS1 (113254822). Alternatively: ATP + UTP + L-Glutamine + H2O <=> ADP + Orthophosphate + CTP + L-Glutamate (R00573, EC 6.3.4.2). Catalysed by CTP synthase: CTPS2, CTPS1.
4. CTP <=> CDP. ATP + CDP <=> ADP + CTP (R00570, EC 2.7.4.6). Catalysed by nucleoside-diphosphate kinase: NME3, NME4, NME6, NME7, NME2, NME1; adenylate/nucleoside-diphosphate kinase: AK9.

## Guanine ribonucleotide degradation, GMP => Urate (module M00959, complete in this genome)
1. GMP => Guanosine. GMP + H2O <=> Guanosine + Orthophosphate (R01227, EC 3.1.3.5). Catalysed by 5'-nucleotidase: NT5C, NT5C2, NT5C1A, NT5C1B, NT5M; 5'-nucleotidase: NT5E.
2. Guanosine <=> Guanine. Guanosine + Orthophosphate <=> Guanine + alpha-D-Ribose 1-phosphate (R02147, EC 2.4.2.1). Catalysed by purine-nucleoside phosphorylase: PNP; purine-nucleoside/S-methyl-5'-thioadenosine phosphorylase / adenosine deaminase: LACC1.
3. Guanine => Xanthine. Guanine + H2O <=> Xanthine + Ammonia (R01676, EC 3.5.4.3). Catalysed by guanine deaminase: GDA (113270225).
4. Xanthine => Urate. Reaction R02103 (XDH), as in step 7 of module M00958. Alternatively: Reaction R02107 (XDH), as in step 7 of module M00958.

## Further reactions
- ADP => AMP. ADP + H2O <=> AMP + Orthophosphate (R00122, EC 3.6.1.5). Catalysed by apyrase: 113248403, ENTPD8 (113248440), ENTPD1 (113251758), ENTPD3 (113253806).
- Adenine <=> AMP. AMP + Diphosphate <=> Adenine + 5-Phospho-alpha-D-ribose 1-diphosphate (R00190, EC 2.4.2.7). Catalysed by adenine phosphoribosyltransferase: APRT (113252144).
- Hypoxanthine => IMP. IMP + Diphosphate <=> Hypoxanthine + 5-Phospho-alpha-D-ribose 1-diphosphate (R01132, EC 2.4.2.8). Catalysed by hypoxanthine phosphoribosyltransferase: 113266411, HPRT1 (113270974).
- GDP => GMP. GDP + H2O <=> GMP + Orthophosphate (R00328, EC 3.6.1.5, 3.6.1.6). Catalysed by apyrase: 113248403, ENTPD8, ENTPD1, ENTPD3; ectonucleoside triphosphate diphosphohydrolase 5/6: ENTPD5 (113270347); ectonucleoside triphosphate diphosphohydrolase 4: ENTPD4 (113269982).
- GMP => IMP. IMP + Ammonia + NADP+ <=> GMP + NADPH + H+ (R01134, EC 1.7.1.7). Catalysed by GMP reductase: GMPR2 (113246032), GMPR (113264491).
- Deoxyguanosine => dGMP. ATP + Deoxyguanosine <=> ADP + dGMP (R01967, EC 2.7.1.113). Catalysed by deoxycitidine/deoxyadenosine/deoxyguanosine kinase: DCK (113263298); deoxyguanosine kinase: DGUOK (113243857).
- dGMP => Deoxyguanosine. dGMP + H2O <=> Deoxyguanosine + Orthophosphate (R01968, EC 3.1.3.5, 3.1.3.89). Catalysed by 5'-nucleotidase: NT5C, NT5C2, NT5C1A, NT5C1B, NT5M; 5'-deoxynucleotidase: HDDC2 (113259412); 5'-nucleotidase: NT5E.
- Deoxyguanosine <=> Guanine. Deoxyguanosine + Orthophosphate <=> Guanine + 2-Deoxy-D-ribose 1-phosphate (R01969, EC 2.4.2.1). Catalysed by purine-nucleoside phosphorylase: PNP.
- Guanine => GMP. GMP + Diphosphate <=> Guanine + 5-Phospho-alpha-D-ribose 1-diphosphate (R01229, EC 2.4.2.8). Catalysed by hypoxanthine phosphoribosyltransferase: 113266411, HPRT1.
- dGMP <=> dGDP. ATP + dGMP <=> ADP + dGDP (R02090, EC 2.7.4.8). Catalysed by guanylate kinase: GUK1.
- CDP => CMP. CDP + H2O <=> CMP + Orthophosphate (R00514, EC 3.6.1.5). Catalysed by apyrase: 113248403, ENTPD8, ENTPD1, ENTPD3.
- UMP => Uridine. UMP + H2O <=> Uridine + Orthophosphate (R00963, EC 3.1.3.5). Catalysed by 5'-nucleotidase: NT5C, NT5C2, NT5C1A, NT5C1B, NT5M; 5'-nucleotidase: NT5E.
- Uridine => UMP. ATP + Uridine <=> ADP + UMP (R00964, EC 2.7.1.48). Catalysed by uridine kinase: UCKL1 (113258827), UCK1 (113266535), UCK2 (113268697).
- Uridine => UMP. GTP + Uridine <=> GDP + UMP (R00968, EC 2.7.1.48). Catalysed by uridine kinase: UCKL1, UCK1, UCK2.
- Uridine <=> Uracil. Uridine + Orthophosphate <=> Uracil + alpha-D-Ribose 1-phosphate (R01876, EC 2.4.2.3). Catalysed by uridine phosphorylase: UPP1 (113257622), UPP2 (123000461).
- CMP => Cytidine. CMP + H2O <=> Cytidine + Orthophosphate (R00511, EC 3.1.3.5, 3.1.3.91). Catalysed by 5'-nucleotidase: NT5C, NT5C2, NT5C1A, NT5C1B, NT5M; 5'-nucleotidase: NT5E; 7-methylguanosine nucleotidase: NT5C3A (113262512), NT5C3B (113265444).
- Cytidine => CMP. ATP + Cytidine <=> ADP + CMP (R00513, EC 2.7.1.48). Catalysed by uridine kinase: UCKL1, UCK1, UCK2.
- CMP <=> CDP. ATP + CMP <=> ADP + CDP (R00512, EC 2.7.4.14). Catalysed by UMP-CMP kinase: CMPK1; UMP-CMP kinase 2, mitochondrial: CMPK2.
- Cytidine => CMP. GTP + Cytidine <=> GDP + CMP (R00517, EC 2.7.1.48). Catalysed by uridine kinase: UCKL1, UCK1, UCK2.
- Cytidine => Uridine. Cytidine + H2O <=> Uridine + Ammonia (R01878, EC 3.5.4.5). Catalysed by cytidine deaminase: CDA (113268562).
- dCTP => dCMP. dCTP + H2O <=> dCMP + Diphosphate (R01668, EC 3.6.1.12). Catalysed by dCTP diphosphatase: DCTPP1 (113267679).
- dCMP => dUMP. dCMP + H2O <=> dUMP + Ammonia (R01663, EC 3.5.4.12). Catalysed by dCMP deaminase: DCTD (113262239).
- dUMP => dUDP. ATP + dUMP <=> ADP + dUDP (R02098, EC 2.7.4.9). Catalysed by dTMP kinase: DTYMK.
- dUMP => Deoxyuridine. dUMP + H2O <=> Deoxyuridine + Orthophosphate (R02102, EC 3.1.3.5, 3.1.3.89). Catalysed by 5'-nucleotidase: NT5C, NT5C2, NT5C1A, NT5C1B, NT5M; 5'-deoxynucleotidase: HDDC2; 5'-nucleotidase: NT5E.
- Deoxyuridine => dUMP. ATP + Deoxyuridine <=> ADP + dUMP (R02099, EC 2.7.1.21). Catalysed by thymidine kinase: TK1 (113244571), TK2 (113252325).
- dCMP => Deoxycytidine. dCMP + H2O <=> Deoxycytidine + Orthophosphate (R01664, EC 3.1.3.5, 3.1.3.89). Catalysed by 5'-nucleotidase: NT5C, NT5C2, NT5C1A, NT5C1B, NT5M; 5'-deoxynucleotidase: HDDC2; 5'-nucleotidase: NT5E.
- Deoxycytidine => dCMP. ATP + Deoxycytidine <=> ADP + dCMP (R01666, EC 2.7.1.74). Catalysed by deoxycitidine/deoxyadenosine/deoxyguanosine kinase: DCK.
- dCMP <=> dCDP. ATP + dCMP <=> ADP + dCDP (R01665, EC 2.7.4.14). Catalysed by UMP-CMP kinase: CMPK1; UMP-CMP kinase 2, mitochondrial: CMPK2.
- Deoxycytidine => Deoxyuridine. Deoxycytidine + H2O <=> Deoxyuridine + Ammonia (R02485, EC 3.5.4.5). Catalysed by cytidine deaminase: CDA.
- dTMP => Thymidine. dTMP + H2O <=> Thymidine + Orthophosphate (R01569, EC 3.1.3.5, 3.1.3.89). Catalysed by 5'-nucleotidase: NT5C, NT5C2, NT5C1A, NT5C1B, NT5M; 5'-deoxynucleotidase: HDDC2; 5'-nucleotidase: NT5E.
- Thymidine => dTMP. ATP + Thymidine <=> ADP + dTMP (R01567, EC 2.7.1.21). Catalysed by thymidine kinase: TK1, TK2.
- dTDP => dTMP. dTDP + H2O <=> dTMP + Orthophosphate (R02092, EC 3.6.1.5). Catalysed by apyrase: 113248403, ENTPD8, ENTPD1, ENTPD3.
- dTTP => dTDP. dTTP + H2O <=> dTDP + Orthophosphate (R02095, EC 3.6.1.5). Catalysed by apyrase: 113248403, ENTPD8, ENTPD1, ENTPD3.
- dTTP => dTMP. dTTP + H2O <=> dTMP + Diphosphate (R11323, EC 3.6.1.9, 3.6.1.-). Catalysed by ectonucleotide pyrophosphatase/phosphodiesterase family member 1/3: ENPP3 (113259449), ENPP1 (113259450); putative bifunctional nucleoside triphosphate pyrophosphatase / methyltransferase: 113240811.
- Adenosine <=> AMP. ATP + Adenosine <=> ADP + AMP (R00185, EC 2.7.1.20). Catalysed by adenosine kinase: ADK (113259197).
- Adenosine <=> Adenine. Adenosine + Orthophosphate <=> Adenine + alpha-D-Ribose 1-phosphate (R01561, EC 2.4.2.1). Catalysed by purine-nucleoside phosphorylase: PNP; purine-nucleoside/S-methyl-5'-thioadenosine phosphorylase / adenosine deaminase: LACC1.
- Xanthine => Xanthosine 5'-phosphate. Xanthosine 5'-phosphate + Diphosphate <=> Xanthine + 5-Phospho-alpha-D-ribose 1-diphosphate (R02142, EC 2.4.2.8). Catalysed by hypoxanthine phosphoribosyltransferase: 113266411, HPRT1.
- Xanthosine 5'-phosphate => Xanthosine. Xanthosine 5'-phosphate + H2O <=> Xanthosine + Orthophosphate (R02719, EC 3.1.3.5). Catalysed by 5'-nucleotidase: NT5C, NT5C2, NT5C1A, NT5C1B, NT5M; 5'-nucleotidase: NT5E.
- Xanthosine <=> Xanthine. Xanthosine + Orthophosphate <=> Xanthine + alpha-D-Ribose 1-phosphate (R02297, EC 2.4.2.1). Catalysed by purine-nucleoside phosphorylase: PNP.
- ATP => ADP. ATP + H2O <=> ADP + Orthophosphate (R00086, EC 3.6.1.15, 3.6.1.5, 3.6.1.-). Catalysed by adenosinetriphosphatase: ENTPD2 (113248650); apyrase: 113248403, ENTPD8, ENTPD1, ENTPD3; nucleoside-triphosphatase: NTPCR (113259022).
- ATP => AMP. ATP + H2O <=> AMP + Diphosphate (R00087, EC 3.6.1.9). Catalysed by ectonucleotide pyrophosphatase/phosphodiesterase family member 1/3: ENPP3, ENPP1.
- GTP => GDP. GTP + H2O <=> GDP + Orthophosphate (R00335, EC 3.6.1.5). Catalysed by apyrase: 113248403, ENTPD8, ENTPD1, ENTPD3.
- GTP => GMP. GTP + H2O <=> GMP + Diphosphate (R00426, EC 3.6.1.9). Catalysed by ectonucleotide pyrophosphatase/phosphodiesterase family member 1/3: ENPP3, ENPP1.
- UTP => UDP. UTP + H2O <=> UDP + Orthophosphate (R00159, EC 3.6.1.5). Catalysed by apyrase: 113248403, ENTPD8, ENTPD1, ENTPD3.
- UTP => UMP. UTP + H2O <=> UMP + Diphosphate (R00662, EC 3.6.1.9, 3.6.1.-). Catalysed by ectonucleotide pyrophosphatase/phosphodiesterase family member 1/3: ENPP3, ENPP1; putative bifunctional nucleoside triphosphate pyrophosphatase / methyltransferase: 113240811.
- CTP => CMP. CTP + H2O <=> CMP + Diphosphate (R00515, EC 3.6.1.9, 3.6.1.-). Catalysed by ectonucleotide pyrophosphatase/phosphodiesterase family member 1/3: ENPP3, ENPP1; putative bifunctional nucleoside triphosphate pyrophosphatase / methyltransferase: 113240811.
- CTP => CDP. CTP + H2O <=> CDP + Orthophosphate (R00569, EC 3.6.1.5). Catalysed by apyrase: 113248403, ENTPD8, ENTPD1, ENTPD3.
- XTP => Xanthosine 5'-phosphate. XTP + H2O <=> Xanthosine 5'-phosphate + Diphosphate (R02720, EC 3.6.1.66). Catalysed by XTP/dITP diphosphohydrolase: ITPA (113258397).
- dIDP <=> dITP. ATP + dIDP <=> ADP + dITP (R03530, EC 2.7.4.6). Catalysed by nucleoside-diphosphate kinase: NME3, NME4, NME6, NME7, NME2, NME1; adenylate/nucleoside-diphosphate kinase: AK9.
- dITP => 2'-Deoxyinosine 5'-phosphate. dITP + H2O <=> 2'-Deoxyinosine 5'-phosphate + Diphosphate (R03531, EC 3.6.1.66). Catalysed by XTP/dITP diphosphohydrolase: ITPA.
- 2'-Deoxyinosine 5'-phosphate => Deoxyinosine. 2'-Deoxyinosine 5'-phosphate + H2O <=> Deoxyinosine + Orthophosphate (R12958, EC 3.1.3.5, 3.1.3.89). Catalysed by 5'-nucleotidase: NT5C, NT5C2, NT5C1A, NT5C1B, NT5M; 5'-deoxynucleotidase: HDDC2; 5'-nucleotidase: NT5E.
- Deoxyinosine <=> Hypoxanthine. Deoxyinosine + Orthophosphate <=> Hypoxanthine + 2-Deoxy-D-ribose 1-phosphate (R02748, EC 2.4.2.1). Catalysed by purine-nucleoside phosphorylase: PNP.
- dIDP => 2'-Deoxyinosine 5'-phosphate. dIDP + H2O <=> 2'-Deoxyinosine 5'-phosphate + Orthophosphate (R10235, EC 3.6.1.64). Catalysed by U8 snoRNA-decapping enzyme: NUDT16 (113253933).
- ITP => IDP. ITP + H2O <=> IDP + Orthophosphate (R00719, EC 3.6.1.5). Catalysed by apyrase: 113248403, ENTPD8, ENTPD1, ENTPD3.
- IDP <=> ITP. ATP + IDP <=> ADP + ITP (R00722, EC 2.7.4.6). Catalysed by nucleoside-diphosphate kinase: NME3, NME4, NME6, NME7, NME2, NME1; adenylate/nucleoside-diphosphate kinase: AK9.
- IDP => IMP. IDP + H2O <=> IMP + Orthophosphate (R00961, EC 3.6.1.5, 3.6.1.6, 3.6.1.64). Catalysed by apyrase: 113248403, ENTPD8, ENTPD1, ENTPD3; ectonucleoside triphosphate diphosphohydrolase 5/6: ENTPD5; ectonucleoside triphosphate diphosphohydrolase 4: ENTPD4; U8 snoRNA-decapping enzyme: NUDT16.
- dAMP <=> dADP. ATP + dAMP <=> ADP + dADP (R01547, EC 2.7.4.3). Catalysed by adenylate kinase: AK5, AK4, AK1, AK8, AK7, AK2; adenylate kinase: AK6; adenylate/nucleoside-diphosphate kinase: AK9.
- dAMP => Deoxyadenosine. dAMP + H2O <=> Deoxyadenosine + Orthophosphate (R02088, EC 3.1.3.5, 3.1.3.89). Catalysed by 5'-nucleotidase: NT5C, NT5C2, NT5C1A, NT5C1B, NT5M; 5'-deoxynucleotidase: HDDC2; 5'-nucleotidase: NT5E.
- Deoxyadenosine => dAMP. ATP + Deoxyadenosine <=> ADP + dAMP (R02089, EC 2.7.1.76). Catalysed by deoxycitidine/deoxyadenosine/deoxyguanosine kinase: DCK.
- Deoxyadenosine => Deoxyinosine. Deoxyadenosine + H2O <=> Deoxyinosine + Ammonia (R02556, EC 3.5.4.4). Catalysed by adenosine deaminase: ADA; adenosine deaminase CECR1: ADA2.
- Deoxyadenosine <=> Adenine. Deoxyadenosine + Orthophosphate <=> Adenine + 2-Deoxy-D-ribose 1-phosphate (R02557, EC 2.4.2.1). Catalysed by purine-nucleoside phosphorylase: PNP.

## Modules complete in this genome
- Adenine ribonucleotide biosynthesis, IMP => ADP,ATP (M00049)
- Guanine ribonucleotide biosynthesis, IMP => GDP,GTP (M00050)
- Pyrimidine ribonucleotide biosynthesis, UMP => UDP/UTP,CDP/CTP (M00052)
- Deoxyribonucleotide biosynthesis, ADP/GDP/CDP/UDP => dATP/dGTP/dCTP/dUTP (M00053)
- Pyrimidine deoxyribonucleotide biosynthesis, UDP => dTTP (M00938)
- Guanine ribonucleotide degradation, GMP => Urate (M00959)
- Adenine ribonucleotide degradation, AMP => Urate (M00958)
